Ralstonia_solanacearum_GMI1000_SEED_model (yw595/SEED): Fatty Acid Biosynthesis FASII
Organism: Ralstonia pseudosolanacearum GMI1000
40 reactions and 16 genes.

1. (3R)-3-Hydroxybutanoyl-[acyl-carrier-protein] hydro-lyase, EC 2.3.1.85
   (R)-3-Hydroxydecanoyl-[acyl-carrier protein] ⇌ H2O + (2E)-Decenoyl-[acp]  (cytosol)
   Genes: peg.1415

2. Decanoyl-[acyl-carrier protein]:malonyl-CoA, EC 1.3.1.10
   NADPH + H+ + (2E)-Decenoyl-[acp] → NADP + Decanoyl-ACP  (cytosol)
   Genes: peg.3745

3. Decanoyl-[acyl-carrier protein]:malonyl-[acyl-carrier-protein], EC 2.3.1.41
   H+ + Decanoyl-ACP + Malonyl-acyl-carrierprotein- → CO2 + 3-oxododecanoyl-acp + ACP  (cytosol)
   Genes: peg.1050 and peg.1054

4. (3R)-3-Hydroxydodecanoyl-[acyl-carrier-protein]:NADP+ oxidoreductase, EC 1.1.1.100
   NADP + D-3-Hydroxydodecanoyl-[acp] ⇌ NADPH + H+ + 3-oxododecanoyl-acp  (cytosol)
   Genes: (peg.1052) or (peg.2186) or (peg.536)

5. acetyl-CoA:[acyl-carrier-protein] S-acetyltransferase, EC 2.3.1.180
   Acetyl-CoA + ACP ⇌ CoA + Acetyl-ACP  (cytosol)
   Genes: peg.1050 and peg.1054

6. Acyl-[acyl-carrier-protein]:malonyl-[acyl-carrier-protein], EC 2.3.1.41
   H+ + Malonyl-acyl-carrierprotein- + Acetyl-ACP → CO2 + Acetoacetyl-ACP + ACP  (cytosol)
   Genes: peg.1050 and peg.1054

7. (3R)-3-Hydroxybutanoyl-[acyl-carrier protein]:NADP+ oxidoreductase, EC 1.1.1.100
   NADP + (R)-3-Hydroxybutanoyl-[acyl-carrier protein] ⇌ NADPH + H+ + Acetoacetyl-ACP  (cytosol)
   Genes: (peg.1052) or (peg.2186) or (peg.536)

8. CoA:apo-[acyl-carrier-protein] pantetheinephosphotransferase, EC 2.7.8.-, 2.7.8.7
   CoA + apo-ACP ⇌ Adenosine 3-5-bisphosphate + ACP  (cytosol)
   Genes: peg.1067

9. malonyl-ACP:[acyl-carrier-protein] transferase, EC 2.3.1.39
   Malonyl-CoA + ACP ⇌ CoA + Malonyl-acyl-carrierprotein-  (cytosol)
   Genes: peg.1051

10. butyryl-[acyl-carrier protein]:malonyl-[acyl-carrier-protein], EC 2.3.1.41
   H+ + Butyryl-ACP + Malonyl-acyl-carrierprotein- → CO2 + 3-Oxohexanoyl-[acp] + ACP  (cytosol)
   Genes: peg.1050 and peg.1054

11. (3R)-3-Hydroxyhexanoyl-[acyl-carrier-protein]:NADP+ oxidoreductase, EC 1.1.1.100
   NADP + D-3-Hydroxyhexanoyl-[acp] ⇌ NADPH + H+ + 3-Oxohexanoyl-[acp]  (cytosol)
   Genes: (peg.1052) or (peg.2186) or (peg.536)

12. Tetradecanoyl-[acyl-carrier protein]:malonyl-[acyl-carrier-protein], EC 2.3.1.41
   H+ + Myristoyl-ACP + Malonyl-acyl-carrierprotein- → CO2 + 3-oxohexadecanoyl-acp + ACP  (cytosol)
   Genes: peg.1050 and peg.1054

13. (3R)-3-Hydroxypalmitoyl-[acyl-carrier-protein]:NADP+ oxidoreductase, EC 1.1.1.100
   NADP + R-3-hydroxypalmitoyl-acyl-carrierprotein- ⇌ NADPH + H+ + 3-oxohexadecanoyl-acp  (cytosol)
   Genes: (peg.1052) or (peg.2186) or (peg.536)

14. hexanoyl-[acyl-carrier protein]:malonyl-[acyl-carrier-protein], EC 2.3.1.41
   H+ + Hexanoyl-ACP + Malonyl-acyl-carrierprotein- → CO2 + 3-oxooctanoyl-acp + ACP  (cytosol)
   Genes: peg.1050 and peg.1054

15. (3R)-3-Hydroxyoctanoyl-[acyl-carrier-protein]:NADP+ oxidoreductase, EC 1.1.1.100
   NADP + (R)-3-Hydroxyoctanoyl-[acyl-carrier protein] ⇌ NADPH + H+ + 3-oxooctanoyl-acp  (cytosol)
   Genes: (peg.1052) or (peg.2186) or (peg.536)

16. dodecanoyl-[acyl-carrier-protein]:malonyl-[acyl-carrier-protein], EC 2.3.1.41
   H+ + Dodecanoyl-ACP + Malonyl-acyl-carrierprotein- → CO2 + 3-oxotetradecanoyl-acp + ACP  (cytosol)
   Genes: peg.1050 and peg.1054

17. (3R)-3-Hydroxytetradecanoyl-[acyl-carrier-protein]:NADP+, EC 1.1.1.100
   NADP + HMA ⇌ NADPH + H+ + 3-oxotetradecanoyl-acp  (cytosol)
   Genes: (peg.1052) or (peg.2186) or (peg.536)

18. Octanoyl-[acyl-carrier protein]:malonyl-[acyl-carrier-protein], EC 2.3.1.41
   H+ + Octanoyl-ACP + Malonyl-acyl-carrierprotein- → CO2 + 3-oxodecanoyl-acp + ACP  (cytosol)
   Genes: peg.1050 and peg.1054

19. (3R)-3-Hydroxydecanoyl-[acyl-carrier-protein]:NADP+ oxidoreductase, EC 1.1.1.100
   NADP + (R)-3-Hydroxydecanoyl-[acyl-carrier protein] ⇌ NADPH + H+ + 3-oxodecanoyl-acp  (cytosol)
   Genes: (peg.1052) or (peg.2186) or (peg.536)

20. Decanoyl-[acyl-carrier protein]:malonyl-CoA, EC 1.3.1.9
   NADH + H+ + (2E)-Decenoyl-[acp] → NAD + Decanoyl-ACP  (cytosol)
   Genes: peg.1172

21. (3R)-3-Hydroxybutanoyl-[acyl-carrier-protein] hydro-lyase, EC 2.3.1.85
   D-3-Hydroxyhexanoyl-[acp] ⇌ H2O + (2E)-Hexenoyl-[acp]  (cytosol)
   Genes: peg.1415

22. Hexanoyl-[acyl-carrier protein]:oxoacyl- and enoyl-reducing and, EC 1.3.1.10
   NADPH + H+ + (2E)-Hexenoyl-[acp] → NADP + Hexanoyl-ACP  (cytosol)
   Genes: peg.3745

23. Hexanoyl-[acyl-carrier protein]:malonyl-CoA, EC 1.3.1.9
   NADH + H+ + (2E)-Hexenoyl-[acp] → NAD + Hexanoyl-ACP  (cytosol)
   Genes: peg.1172

24. (3R)-3-Hydroxypalmitoyl-[acyl-carrier-protein] hydro-lyase, EC 2.3.1.85
   HMA ⇌ H2O + (2E)-Tetradecenoyl-[acp]  (cytosol)
   Genes: peg.1415

25. Tetradecanoyl-[acyl-carrier protein]:malonyl-CoA, EC 1.3.1.9
   NADH + H+ + (2E)-Tetradecenoyl-[acp] → NAD + Myristoyl-ACP  (cytosol)
   Genes: peg.1172

26. Tetradecanoyl-[acyl-carrier protein]:malonyl-CoA, EC 1.3.1.10
   NADPH + H+ + (2E)-Tetradecenoyl-[acp] → NADP + Myristoyl-ACP  (cytosol)
   Genes: peg.3745

27. (3R)-3-Hydroxybutanoyl-[acyl-carrier-protein] hydro-lyase, EC 2.3.1.85
   (R)-3-Hydroxyoctanoyl-[acyl-carrier protein] ⇌ H2O + (2E)-Octenoyl-[acp]  (cytosol)
   Genes: peg.1415

28. Octanoyl-[acyl-carrier protein]:malonyl-CoA, EC 1.3.1.10
   NADPH + H+ + (2E)-Octenoyl-[acp] → NADP + Octanoyl-ACP  (cytosol)
   Genes: peg.3745

29. Octanoyl-[acyl-carrier protein]:malonyl-CoA, EC 1.3.1.9
   NADH + H+ + (2E)-Octenoyl-[acp] → NAD + Octanoyl-ACP  (cytosol)
   Genes: peg.1172

30. (3R)-3-Hydroxypalmitoyl-[acyl-carrier-protein] hydro-lyase, EC 2.3.1.85
   R-3-hydroxypalmitoyl-acyl-carrierprotein- ⇌ H2O + (2E)-Hexadecenoyl-[acp]  (cytosol)
   Genes: peg.1415

31. Hexadecanoyl-[acyl-carrier protein]:malonyl-CoA, EC 1.3.1.9
   NADH + H+ + (2E)-Hexadecenoyl-[acp] → NAD + hexadecanoyl-acp  (cytosol)
   Genes: peg.1172

32. Hexadecanoyl-[acyl-carrier protein:malonyl-CoA, EC 1.3.1.10
   NADPH + H+ + (2E)-Hexadecenoyl-[acp] → NADP + hexadecanoyl-acp  (cytosol)
   Genes: peg.3745

33. (3R)-3-Hydroxybutanoyl-[acyl-carrier-protein] hydro-lyase, EC 4.2.1.58
   (R)-3-Hydroxybutanoyl-[acyl-carrier protein] ⇌ H2O + But-2-enoyl-[acyl-carrier protein]  (cytosol)
   Genes: peg.1415

34. Butyryl-[acyl-carrier protein]:malonyl-CoA, EC 1.3.1.9
   NADH + H+ + But-2-enoyl-[acyl-carrier protein] → NAD + Butyryl-ACP  (cytosol)
   Genes: peg.1172

35. Butyryl-[acyl-carrier protein]:malonyl-CoA, EC 1.3.1.10
   NADPH + H+ + But-2-enoyl-[acyl-carrier protein] → NADP + Butyryl-ACP  (cytosol)
   Genes: peg.3745

36. (3R)-3-Hydroxybutanoyl-[acyl-carrier-protein] hydro-lyase, EC 2.3.1.85
   D-3-Hydroxydodecanoyl-[acp] ⇌ H2O + (2E)-Dodecenoyl-[acp]  (cytosol)
   Genes: peg.1415

37. Dodecanoyl-[acyl-carrier protein]:malonyl-CoA, EC 1.3.1.9
   NADH + H+ + (2E)-Dodecenoyl-[acp] → NAD + Dodecanoyl-ACP  (cytosol)
   Genes: peg.1172

38. Dodecanoyl-[acyl-carrier protein]: malonyl-CoA, EC 1.3.1.10
   NADPH + H+ + (2E)-Dodecenoyl-[acp] → NADP + Dodecanoyl-ACP  (cytosol)
   Genes: peg.3745

39. Acetyl-CoA:carbon-dioxide ligase (ADP-forming), EC 6.4.1.2
   Acetyl-CoA + Carboxybiotin-carboxyl-carrier protein ⇌ Malonyl-CoA + Holo-[carboxylase]  (cytosol)
   Genes: peg.1169 and peg.1980

40. biotin-carboxyl-carrier-protein:carbon-dioxide ligase (ADP-forming), EC 6.3.4.14
   ATP + H2CO3 + Holo-[carboxylase] ⇌ ADP + Phosphate + H+ + Carboxybiotin-carboxyl-carrier protein  (cytosol)
   Genes: (peg.2786 and peg.2787 and peg.312) or (peg.312 and peg.4380)